Biosynthesis of amino acids - Desulfoluna limicola
KEGG pathway dek01230
Organism: Desulfoluna limicola (Prokaryotes > Bacteria > Thermodesulfobacteriota > Desulfoluna)
Projected from a reference pathway through KEGG orthologs, so not all of it need apply to this organism.
Class: Pathway map

## Valine/isoleucine biosynthesis, pyruvate => valine / 2-oxobutanoate => isoleucine (module M00019, complete in this genome)
1. Pyruvate => (S)-2-Acetolactate. (S)-2-Acetolactate + CO2 <=> 2 Pyruvate (R00226, EC 2.2.1.6). Catalysed by acetolactate synthase I/II/III large subunit: ilvB (DSLASN_14840), ilvB-1 (DSLASN_18350), ilvB-2 (DSLASN_20700), DSLASN_23720; acetolactate synthase I/III small subunit: DSLASN_18340, ilvN (DSLASN_20710).
2. (S)-2-Acetolactate <=> 3-Hydroxy-3-methyl-2-oxobutanoic acid (R05071, EC 1.1.1.86). Catalysed by ketol-acid reductoisomerase: ilvC (DSLASN_20740).
3. 3-Hydroxy-3-methyl-2-oxobutanoic acid => (R)-2,3-Dihydroxy-3-methylbutanoate. (R)-2,3-Dihydroxy-3-methylbutanoate + NADP+ <=> 3-Hydroxy-3-methyl-2-oxobutanoic acid + NADPH + H+ (R04440, EC 1.1.1.86). Catalysed by ketol-acid reductoisomerase: ilvC.
  Alternative to steps 2-3: (S)-2-Acetolactate => (R)-2,3-Dihydroxy-3-methylbutanoate. (R)-2,3-Dihydroxy-3-methylbutanoate + NADP+ <=> (S)-2-Acetolactate + NADPH + H+ (R04439, EC 1.1.1.86). Catalysed by ketol-acid reductoisomerase: ilvC.
4. (R)-2,3-Dihydroxy-3-methylbutanoate => 3-Methyl-2-oxobutanoic acid. (R)-2,3-Dihydroxy-3-methylbutanoate <=> 3-Methyl-2-oxobutanoic acid + H2O (R04441, EC 4.2.1.9). Catalysed by dihydroxy-acid dehydratase: ilvD (DSLASN_20690).
5. 3-Methyl-2-oxobutanoic acid <=> L-Valine. L-Valine + 2-Oxoglutarate <=> 3-Methyl-2-oxobutanoic acid + L-Glutamate (R01214, EC 2.6.1.42). Catalysed by branched-chain amino acid aminotransferase: ilvE (DSLASN_05050), ilvK (DSLASN_10370), DSLASN_16230.
6. New starting compound: 2-Oxobutanoate => (S)-2-Aceto-2-hydroxybutanoate. Pyruvate + 2-Oxobutanoate <=> (S)-2-Aceto-2-hydroxybutanoate + CO2 (R08648, EC 2.2.1.6). Catalysed by acetolactate synthase I/II/III large subunit: ilvB, ilvB-1, ilvB-2, DSLASN_23720; acetolactate synthase I/III small subunit: DSLASN_18340, ilvN.
7. (S)-2-Aceto-2-hydroxybutanoate <=> (R)-3-Hydroxy-3-methyl-2-oxopentanoate (R05069, EC 1.1.1.86). Catalysed by ketol-acid reductoisomerase: ilvC.
8. (R)-3-Hydroxy-3-methyl-2-oxopentanoate => (R)-2,3-Dihydroxy-3-methylpentanoate. (R)-2,3-Dihydroxy-3-methylpentanoate + NADP+ <=> (R)-3-Hydroxy-3-methyl-2-oxopentanoate + NADPH + H+ (R05068, EC 1.1.1.86). Catalysed by ketol-acid reductoisomerase: ilvC.
9. (R)-2,3-Dihydroxy-3-methylpentanoate => (S)-3-Methyl-2-oxopentanoic acid. (R)-2,3-Dihydroxy-3-methylpentanoate <=> (S)-3-Methyl-2-oxopentanoic acid + H2O (R05070, EC 4.2.1.9). Catalysed by dihydroxy-acid dehydratase: ilvD.
10. (S)-3-Methyl-2-oxopentanoic acid <=> L-Isoleucine. L-Isoleucine + 2-Oxoglutarate <=> (S)-3-Methyl-2-oxopentanoic acid + L-Glutamate (R02199, EC 2.6.1.42). Catalysed by branched-chain amino acid aminotransferase: ilvE, ilvK, DSLASN_16230.

## Lysine biosynthesis, DAP aminotransferase pathway, aspartate => lysine (module M00527, complete in this genome)
1. L-Aspartate => 4-Phospho-L-aspartate. ATP + L-Aspartate <=> ADP + 4-Phospho-L-aspartate (R00480, EC 2.7.2.4). Catalysed by aspartate kinase: DSLASN_20190, DSLASN_26390, DSLASN_39690.
2. 4-Phospho-L-aspartate => L-Aspartate 4-semialdehyde. L-Aspartate 4-semialdehyde + Orthophosphate + NADP+ <=> 4-Phospho-L-aspartate + NADPH + H+ (R02291, EC 1.2.1.11). Catalysed by aspartate-semialdehyde dehydrogenase: asd-1 (DSLASN_37660).
3. L-Aspartate 4-semialdehyde => (2S,4S)-4-Hydroxy-2,3,4,5-tetrahydrodipicolinate. L-Aspartate 4-semialdehyde + Pyruvate <=> (2S,4S)-4-Hydroxy-2,3,4,5-tetrahydrodipicolinate + H2O (R10147, EC 4.3.3.7). Catalysed by 4-hydroxy-tetrahydrodipicolinate synthase: dapA (DSLASN_37940).
4. (2S,4S)-4-Hydroxy-2,3,4,5-tetrahydrodipicolinate => 2,3,4,5-Tetrahydrodipicolinate. 2,3,4,5-Tetrahydrodipicolinate + NAD+ + H2O <=> (2S,4S)-4-Hydroxy-2,3,4,5-tetrahydrodipicolinate + NADH + H+ (R04198, EC 1.17.1.8). Catalysed by 4-hydroxy-tetrahydrodipicolinate reductase: DSLASN_27900. Alternatively: 2,3,4,5-Tetrahydrodipicolinate + NADP+ + H2O <=> (2S,4S)-4-Hydroxy-2,3,4,5-tetrahydrodipicolinate + NADPH + H+ (R04199, EC 1.17.1.8). Catalysed by 4-hydroxy-tetrahydrodipicolinate reductase: DSLASN_27900.
5. 2,3,4,5-Tetrahydrodipicolinate => LL-2,6-Diaminoheptanedioate. LL-2,6-Diaminoheptanedioate + 2-Oxoglutarate <=> 2,3,4,5-Tetrahydrodipicolinate + L-Glutamate + H2O (R07613, EC 2.6.1.83). Catalysed by LL-diaminopimelate aminotransferase: DSLASN_14970, DSLASN_43720.
6. LL-2,6-Diaminoheptanedioate <=> meso-2,6-Diaminoheptanedioate (R02735, EC 5.1.1.7). Catalysed by diaminopimelate epimerase: DSLASN_45010.
7. meso-2,6-Diaminoheptanedioate => L-Lysine. meso-2,6-Diaminoheptanedioate <=> L-Lysine + CO2 (R00451, EC 4.1.1.20). Catalysed by diaminopimelate decarboxylase: DSLASN_30800, lysA (DSLASN_40520), lsyA-2 (DSLASN_44850).

## Histidine biosynthesis, PRPP => histidine (module M00026, complete in this genome)
1. 5-Phospho-alpha-D-ribose 1-diphosphate => 1-(5-Phospho-D-ribosyl)-ATP. 1-(5-Phospho-D-ribosyl)-ATP + Diphosphate <=> ATP + 5-Phospho-alpha-D-ribose 1-diphosphate (R01071, EC 2.4.2.17). Catalysed by ATP phosphoribosyltransferase: hisG (DSLASN_04030), hisG1 (DSLASN_34610).
2. 1-(5-Phospho-D-ribosyl)-ATP => Phosphoribosyl-AMP. 1-(5-Phospho-D-ribosyl)-ATP + H2O <=> Phosphoribosyl-AMP + Diphosphate (R04035, EC 3.6.1.31). Catalysed by phosphoribosyl-ATP pyrophosphohydrolase: hisE (DSLASN_04020).
3. Phosphoribosyl-AMP => 5-(5-Phospho-D-ribosylaminoformimino)-1-(5-phosphoribosyl)-imidazole-4-carboxamide. Phosphoribosyl-AMP + H2O <=> 5-(5-Phospho-D-ribosylaminoformimino)-1-(5-phosphoribosyl)-imidazole-4-carboxamide (R04037, EC 3.5.4.19). Catalysed by phosphoribosyl-AMP cyclohydrolase: hisI (DSLASN_34620).
4. 5-(5-Phospho-D-ribosylaminoformimino)-1-(5-phosphoribosyl)-imidazole-4-carboxamide <=> N-(5'-Phospho-D-1'-ribulosylformimino)-5-amino-1-(5''-phospho-D-ribosyl)-4-imidazolecarboxamide (R04640, EC 5.3.1.16). Catalysed by phosphoribosylformimino-5-aminoimidazole carboxamide ribotide isomerase: DSLASN_40790.
5. N-(5'-Phospho-D-1'-ribulosylformimino)-5-amino-1-(5''-phospho-D-ribosyl)-4-imidazolecarboxamide => D-erythro-1-(Imidazol-4-yl)glycerol 3-phosphate. N-(5'-Phospho-D-1'-ribulosylformimino)-5-amino-1-(5''-phospho-D-ribosyl)-4-imidazolecarboxamide + L-Glutamine <=> D-erythro-1-(Imidazol-4-yl)glycerol 3-phosphate + 1-(5'-Phosphoribosyl)-5-amino-4-imidazolecarboxamide + L-Glutamate (R04558, EC 4.3.2.10). Catalysed by imidazole glycerol-phosphate synthase subunit HisF: hisF (DSLASN_39590); imidazole glycerol-phosphate synthase subunit HisH: hisH (DSLASN_39600).
6. D-erythro-1-(Imidazol-4-yl)glycerol 3-phosphate => 3-(Imidazol-4-yl)-2-oxopropyl phosphate. D-erythro-1-(Imidazol-4-yl)glycerol 3-phosphate <=> 3-(Imidazol-4-yl)-2-oxopropyl phosphate + H2O (R03457, EC 4.2.1.19). Catalysed by imidazoleglycerol-phosphate dehydratase: hisB (DSLASN_24950).
7. 3-(Imidazol-4-yl)-2-oxopropyl phosphate => L-Histidinol phosphate. L-Histidinol phosphate + 2-Oxoglutarate <=> 3-(Imidazol-4-yl)-2-oxopropyl phosphate + L-Glutamate (R03243, EC 2.6.1.9). Catalysed by histidinol-phosphate aminotransferase: hisC (DSLASN_17340).
8. L-Histidinol phosphate => L-Histidinol. L-Histidinol phosphate + H2O <=> L-Histidinol + Orthophosphate (R03013, EC 3.1.3.15). Catalysed by histidinol-phosphatase (PHP family): DSLASN_34070.
9. L-Histidinol => L-Histidinal. L-Histidinol + NAD+ <=> L-Histidinal + NADH + H+ (R03012, EC 1.1.1.23). Catalysed by histidinol dehydrogenase: hisD_3 (DSLASN_34290).
10. L-Histidinal => L-Histidine. L-Histidinal + H2O + NAD+ <=> L-Histidine + NADH + H+ (R01163, EC 1.1.1.23). Catalysed by histidinol dehydrogenase: hisD_3.

## Tryptophan biosynthesis, chorismate => tryptophan (module M00023, complete in this genome)
1. Chorismate => Anthranilate. Chorismate + Ammonia <=> Anthranilate + Pyruvate + H2O (R00985, EC 4.1.3.27). Catalysed by anthranilate synthase component I: trpE (DSLASN_08140); anthranilate synthase component II: trpG (DSLASN_39280). Alternatively: Chorismate + L-Glutamine <=> Anthranilate + Pyruvate + L-Glutamate (R00986, EC 4.1.3.27). Catalysed by anthranilate synthase component I: trpE; anthranilate synthase component II: trpG.
2. Anthranilate => N-(5-Phospho-D-ribosyl)anthranilate. N-(5-Phospho-D-ribosyl)anthranilate + Diphosphate <=> Anthranilate + 5-Phospho-alpha-D-ribose 1-diphosphate (R01073, EC 2.4.2.18). Catalysed by anthranilate phosphoribosyltransferase: trpD (DSLASN_08120).
3. N-(5-Phospho-D-ribosyl)anthranilate <=> 1-(2-Carboxyphenylamino)-1-deoxy-D-ribulose 5-phosphate (R03509, EC 5.3.1.24). Catalysed by phosphoribosylanthranilate isomerase: trpF (DSLASN_08100).
4. 1-(2-Carboxyphenylamino)-1-deoxy-D-ribulose 5-phosphate => Indoleglycerol phosphate. 1-(2-Carboxyphenylamino)-1-deoxy-D-ribulose 5-phosphate <=> Indoleglycerol phosphate + CO2 + H2O (R03508, EC 4.1.1.48). Catalysed by indole-3-glycerol phosphate synthase: trpC (DSLASN_08110).
5. Indoleglycerol phosphate => L-Tryptophan. L-Serine + Indoleglycerol phosphate <=> L-Tryptophan + D-Glyceraldehyde 3-phosphate + H2O (R02722, EC 4.2.1.20). Catalysed by tryptophan synthase alpha chain: trpA (DSLASN_08080); tryptophan synthase beta chain: trpB (DSLASN_08090), trpB2 (DSLASN_42360).

## Ornithine biosynthesis, glutamate => ornithine (module M00028, complete in this genome)
1. L-Glutamate => N-Acetyl-L-glutamate. Acetyl-CoA + L-Glutamate <=> CoA + N-Acetyl-L-glutamate (R00259, EC 2.3.1.1). Catalysed by amino-acid N-acetyltransferase: argA (DSLASN_24580); glutamate N-acetyltransferase / amino-acid N-acetyltransferase: argJ (DSLASN_04560).
2. N-Acetyl-L-glutamate => N-Acetyl-L-glutamate 5-phosphate. ATP + N-Acetyl-L-glutamate <=> ADP + N-Acetyl-L-glutamate 5-phosphate (R02649, EC 2.7.2.8). Catalysed by acetylglutamate kinase: argB (DSLASN_03080).
3. N-Acetyl-L-glutamate 5-phosphate => N-Acetyl-L-glutamate 5-semialdehyde. N-Acetyl-L-glutamate 5-semialdehyde + Orthophosphate + NADP+ <=> N-Acetyl-L-glutamate 5-phosphate + NADPH + H+ (R03443, EC 1.2.1.38). Catalysed by N-acetyl-gamma-glutamyl-phosphate reductase: argC (DSLASN_15880).
4. N-Acetyl-L-glutamate 5-semialdehyde => N-Acetylornithine. N-Acetylornithine + 2-Oxoglutarate <=> N-Acetyl-L-glutamate 5-semialdehyde + L-Glutamate (R02283, EC 2.6.1.11). Catalysed by acetylornithine/N-succinyldiaminopimelate aminotransferase: argD (DSLASN_03090).
5. N-Acetylornithine => L-Ornithine. N-Acetylornithine + H2O <=> Acetate + L-Ornithine (R00669, EC 3.5.1.16). Catalysed by acetylornithine deacetylase: DSLASN_19520. Alternatively: N-Acetylornithine + L-Glutamate <=> L-Ornithine + N-Acetyl-L-glutamate (R02282, EC 2.3.1.35). Catalysed by glutamate N-acetyltransferase / amino-acid N-acetyltransferase: argJ.

## Glycolysis, core module involving three-carbon compounds (module M00002, complete in this genome)
1. Glycerone phosphate <=> D-Glyceraldehyde 3-phosphate. D-Glyceraldehyde 3-phosphate <=> Glycerone phosphate (R01015, EC 5.3.1.1). Catalysed by triosephosphate isomerase (TIM): tpi (DSLASN_02640), tpiA (DSLASN_07400).
2. D-Glyceraldehyde 3-phosphate <=> 3-Phospho-D-glyceroyl phosphate. D-Glyceraldehyde 3-phosphate + Orthophosphate + NAD+ <=> 3-Phospho-D-glyceroyl phosphate + NADH + H+ (R01061, EC 1.2.1.12). Catalysed by glyceraldehyde 3-phosphate dehydrogenase (phosphorylating): gap (DSLASN_02650), gapA (DSLASN_07470).
3. 3-Phospho-D-glyceroyl phosphate <=> 3-Phospho-D-glycerate. ATP + 3-Phospho-D-glycerate <=> ADP + 3-Phospho-D-glyceroyl phosphate (R01512, EC 2.7.2.3). Catalysed by phosphoglycerate kinase: pgk_1 (DSLASN_07460), pgk_2 (DSLASN_24600).
4. 3-Phospho-D-glycerate <=> 2-Phospho-D-glycerate. 2-Phospho-D-glycerate <=> 3-Phospho-D-glycerate (R01518, EC 5.4.2.12). Catalysed by 2,3-bisphosphoglycerate-independent phosphoglycerate mutase: gpmI_1 (DSLASN_07390), gpmI_2 (DSLASN_40090).
5. 2-Phospho-D-glycerate <=> Phosphoenolpyruvate. 2-Phospho-D-glycerate <=> Phosphoenolpyruvate + H2O (R00658, EC 4.2.1.11). Catalysed by enolase 1/2/3: eno_1 (DSLASN_04220), eno_2 (DSLASN_07430).
6. Phosphoenolpyruvate => Pyruvate. ATP + Pyruvate <=> ADP + Phosphoenolpyruvate (R00200, EC 2.7.1.40). Catalysed by pyruvate kinase: DSLASN_07440, DSLASN_40840.

## Threonine biosynthesis, aspartate => homoserine => threonine (module M00018, complete in this genome)
1. L-Aspartate => 4-Phospho-L-aspartate. Reaction R00480 (DSLASN_20190, DSLASN_26390, DSLASN_39690), as in step 1 of module M00527.
2. 4-Phospho-L-aspartate => L-Aspartate 4-semialdehyde. Reaction R02291 (asd-1), as in step 2 of module M00527.
3. L-Aspartate 4-semialdehyde => L-Homoserine. L-Homoserine + NAD+ <=> L-Aspartate 4-semialdehyde + NADH + H+ (R01773, EC 1.1.1.3). Catalysed by homoserine dehydrogenase: hom (DSLASN_23870). Alternatively: L-Homoserine + NADP+ <=> L-Aspartate 4-semialdehyde + NADPH + H+ (R01775, EC 1.1.1.3). Catalysed by homoserine dehydrogenase: hom.
4. L-Homoserine => O-Phospho-L-homoserine. ATP + L-Homoserine <=> ADP + O-Phospho-L-homoserine (R01771, EC 2.7.1.39). Catalysed by phosphoserine / homoserine phosphotransferase: thrH (DSLASN_23890).
5. O-Phospho-L-homoserine => L-Threonine. O-Phospho-L-homoserine + H2O <=> L-Threonine + Orthophosphate (R01466, EC 4.2.3.1). Catalysed by threonine synthase: DSLASN_34370, thrC (DSLASN_35000).

## Pentose phosphate pathway, non-oxidative phase, fructose-6P => ribose-5P (module M00007, complete in this genome)
1. D-Fructose 6-phosphate + D-Glyceraldehyde 3-phosphate <=> D-Erythrose 4-phosphate + D-Xylulose 5-phosphate (R01067, EC 2.2.1.1). Catalysed by transketolase: DSLASN_23770, DSLASN_23780, DSLASN_35140.
2. D-Erythrose 4-phosphate + D-Fructose 6-phosphate <=> Sedoheptulose 7-phosphate + D-Glyceraldehyde 3-phosphate. Sedoheptulose 7-phosphate + D-Glyceraldehyde 3-phosphate <=> D-Erythrose 4-phosphate + D-Fructose 6-phosphate (R08575, EC 2.2.1.2). Catalysed by transaldolase: DSLASN_03160.
3. Sedoheptulose 7-phosphate + D-Glyceraldehyde 3-phosphate <=> D-Ribose 5-phosphate + D-Xylulose 5-phosphate (R01641, EC 2.2.1.1). Catalysed by transketolase: DSLASN_23770, DSLASN_23780, DSLASN_35140.
4. D-Xylulose 5-phosphate <=> D-Ribulose 5-phosphate. D-Ribulose 5-phosphate <=> D-Xylulose 5-phosphate (R01529, EC 5.1.3.1). Catalysed by ribulose-phosphate 3-epimerase: rpe (DSLASN_15540).
5. D-Ribulose 5-phosphate <=> D-Ribose 5-phosphate. D-Ribose 5-phosphate <=> D-Ribulose 5-phosphate (R01056, EC 5.3.1.6). Catalysed by ribose 5-phosphate isomerase B: rpiB (DSLASN_36510).

## Citrate cycle, first carbon oxidation, oxaloacetate => 2-oxoglutarate (module M00010, complete in this genome)
1. Oxaloacetate + Acetyl-CoA => Citrate. Citrate + CoA <=> Acetyl-CoA + H2O + Oxaloacetate (R00351, EC 2.3.3.1, 2.3.3.5). Catalysed by citrate synthase: gltA (DSLASN_48370); 2-methylcitrate synthase: citA (DSLASN_44930).
2. Citrate => Isocitrate. Citrate <=> cis-Aconitate + H2O (R01325, EC 4.2.1.3). Catalysed by aconitate hydratase 2 / 2-methylisocitrate dehydratase: DSLASN_38700; aconitate hydratase A / 2-methylisocitrate dehydratase: acoA_2 (DSLASN_44920). Then: Isocitrate <=> cis-Aconitate + H2O (R01900, EC 4.2.1.3). Catalysed by aconitate hydratase 2 / 2-methylisocitrate dehydratase: DSLASN_38700; aconitate hydratase A / 2-methylisocitrate dehydratase: acoA_2. Alternatively: Citrate <=> Isocitrate (R01324, EC 4.2.1.3). Catalysed by aconitate hydratase 2 / 2-methylisocitrate dehydratase: DSLASN_38700; aconitate hydratase A / 2-methylisocitrate dehydratase: acoA_2.
3. Isocitrate => 2-Oxoglutarate. Isocitrate + NADP+ <=> Oxalosuccinate + NADPH + H+ (R01899, EC 1.1.1.42). Catalysed by isocitrate dehydrogenase: icd (DSLASN_06250). Then: Oxalosuccinate <=> 2-Oxoglutarate + CO2 (R00268, EC 1.1.1.42). Catalysed by isocitrate dehydrogenase: icd. Alternatively: Isocitrate + NADP+ <=> 2-Oxoglutarate + CO2 + NADPH + H+ (R00267, EC 1.1.1.42). Catalysed by isocitrate dehydrogenase: icd. Alternatively: Isocitrate + NAD+ <=> 2-Oxoglutarate + CO2 + NADH + H+ (R00709, EC 1.1.1.41). Catalysed by isocitrate dehydrogenase (NAD+): DSLASN_06780.

## Proline biosynthesis, glutamate => proline (module M00015, complete in this genome)
1. L-Glutamate => L-Glutamyl 5-phosphate. ATP + L-Glutamate <=> ADP + L-Glutamyl 5-phosphate (R00239, EC 2.7.2.11). Catalysed by glutamate 5-kinase: proB (DSLASN_40050).
2. L-Glutamyl 5-phosphate => L-Glutamate 5-semialdehyde. L-Glutamate 5-semialdehyde + Orthophosphate + NADP+ <=> L-Glutamyl 5-phosphate + NADPH + H+ (R03313, EC 1.2.1.41). Catalysed by glutamate-5-semialdehyde dehydrogenase: proA (DSLASN_40060).
3. L-Glutamate 5-semialdehyde => (S)-1-Pyrroline-5-carboxylate. L-Glutamate 5-semialdehyde <=> (S)-1-Pyrroline-5-carboxylate + H2O (R03314). Non-enzymatic.
4. (S)-1-Pyrroline-5-carboxylate => L-Proline. L-Proline + NADP+ <=> (S)-1-Pyrroline-5-carboxylate + NADPH + H+ (R01251, EC 1.5.1.2). Catalysed by pyrroline-5-carboxylate reductase: proC (DSLASN_46040).

## Arginine biosynthesis, ornithine => arginine (module M00844, complete in this genome)
1. Carbamoyl phosphate + L-Ornithine => L-Citrulline. Carbamoyl phosphate + L-Ornithine <=> Orthophosphate + L-Citrulline (R01398, EC 2.1.3.3). Catalysed by ornithine carbamoyltransferase: argF (DSLASN_03100).
2. L-Citrulline + L-Aspartate => N-(L-Arginino)succinate. ATP + L-Citrulline + L-Aspartate <=> AMP + Diphosphate + N-(L-Arginino)succinate (R01954, EC 6.3.4.5). Catalysed by argininosuccinate synthase: argG (DSLASN_03110).
3. N-(L-Arginino)succinate => L-Arginine + Fumarate. N-(L-Arginino)succinate <=> Fumarate + L-Arginine (R01086, EC 4.3.2.1). Catalysed by argininosuccinate lyase: argH (DSLASN_03120).

## Cysteine biosynthesis, serine => cysteine (module M00021, complete in this genome)
1. L-Serine => O-Acetyl-L-serine. L-Serine + Acetyl-CoA <=> O-Acetyl-L-serine + CoA (R00586, EC 2.3.1.30). Catalysed by serine O-acetyltransferase: wcaB (DSLASN_08240), DSLASN_42910.
2. O-Acetyl-L-serine + Hydrogen sulfide => L-Cysteine. O-Acetyl-L-serine + Hydrogen sulfide <=> L-Cysteine + Acetate (R00897, EC 2.5.1.47). Catalysed by cysteine synthase: cysK (DSLASN_42900).

## Methionine biosynthesis, aspartate => homoserine => methionine (module M00017, partly present)
1. L-Aspartate => 4-Phospho-L-aspartate. Reaction R00480 (DSLASN_20190, DSLASN_26390, DSLASN_39690), as in step 1 of module M00527.
2. 4-Phospho-L-aspartate => L-Aspartate 4-semialdehyde. Reaction R02291 (asd-1), as in step 2 of module M00527.
3. L-Aspartate 4-semialdehyde => L-Homoserine. Reaction R01773 (hom), as in step 3 of module M00018. Alternatively: Reaction R01775 (hom), as in step 3 of module M00018.
4. L-Homoserine => O-Succinyl-L-homoserine. Succinyl-CoA + L-Homoserine <=> CoA + O-Succinyl-L-homoserine (R01777, EC 2.3.1.46). Catalysed by homoserine O-acetyltransferase/O-succinyltransferase: metX (DSLASN_42940).
5. O-Succinyl-L-homoserine => L-Cystathionine. Reaction R03260. No gene is listed for this step.
6. From the product of step 3: L-Homoserine => O-Phospho-L-homoserine. Reaction R01771 (thrH), as in step 4 of module M00018.
7. O-Phospho-L-homoserine => L-Cystathionine. Reaction R13363. No gene is listed for this step.
8. L-Cystathionine => L-Homocysteine. L-Cystathionine + H2O <=> L-Homocysteine + Ammonia + Pyruvate (R01286, EC 4.4.1.13). Catalysed by cysteine-S-conjugate beta-lyase: DSLASN_42230.
9. L-Homocysteine => L-Methionine. 5-Methyltetrahydrofolate + L-Homocysteine <=> Tetrahydrofolate + L-Methionine (R00946, EC 2.1.1.13). Catalysed by 5-methyltetrahydrofolate--homocysteine methyltransferase: DSLASN_40190.

## Shikimate pathway, phosphoenolpyruvate + erythrose-4P => chorismate (module M00022, partly present)
1. Phosphoenolpyruvate + D-Erythrose 4-phosphate => 2-Dehydro-3-deoxy-D-arabino-heptonate 7-phosphate. Reaction R01826. No gene is listed for this step.
2. 2-Dehydro-3-deoxy-D-arabino-heptonate 7-phosphate => 3-Dehydroquinate. 2-Dehydro-3-deoxy-D-arabino-heptonate 7-phosphate <=> 3-Dehydroquinate + Orthophosphate (R03083, EC 4.2.3.4). Catalysed by 3-dehydroquinate synthase: aroB (DSLASN_12520).
3. 3-Dehydroquinate => 3-Dehydroshikimate. 3-Dehydroquinate <=> 3-Dehydroshikimate + H2O (R03084, EC 4.2.1.10). Catalysed by 3-dehydroquinate dehydratase II: aroQ (DSLASN_15550).
4. 3-Dehydroshikimate => Shikimate. Shikimate + NADP+ <=> 3-Dehydroshikimate + NADPH + H+ (R02413, EC 1.1.1.25). Catalysed by shikimate dehydrogenase: DSLASN_18950.
5. Shikimate => Shikimate 3-phosphate. ATP + Shikimate <=> ADP + Shikimate 3-phosphate (R02412, EC 2.7.1.71). Catalysed by shikimate kinase: aroL (DSLASN_18930), aroK-2 (DSLASN_39180).
6. Shikimate 3-phosphate => 5-O-(1-Carboxyvinyl)-3-phosphoshikimate. Phosphoenolpyruvate + Shikimate 3-phosphate <=> Orthophosphate + 5-O-(1-Carboxyvinyl)-3-phosphoshikimate (R03460, EC 2.5.1.19). Catalysed by 3-phosphoshikimate 1-carboxyvinyltransferase: aroA2 (DSLASN_18940).
7. 5-O-(1-Carboxyvinyl)-3-phosphoshikimate => Chorismate. 5-O-(1-Carboxyvinyl)-3-phosphoshikimate <=> Chorismate + Orthophosphate (R01714, EC 4.2.3.5). Catalysed by chorismate synthase: aroC_1 (DSLASN_09230), aroC_2 (DSLASN_18920).

## Tyrosine biosynthesis, chorismate => HPP => tyrosine (module M00025, partly present)
1. Chorismate <=> Prephenate (R01715, EC 5.4.99.5). Catalysed by chorismate mutase / prephenate dehydratase: DSLASN_18960.
2. Prephenate => 3-(4-Hydroxyphenyl)pyruvate. Prephenate + NAD+ <=> 3-(4-Hydroxyphenyl)pyruvate + CO2 + NADH + H+ (R01728, EC 1.3.1.12). Catalysed by prephenate dehydrogenase: DSLASN_18910.
3. 3-(4-Hydroxyphenyl)pyruvate => L-Tyrosine. L-Tyrosine + 2-Oxoglutarate <=> 3-(4-Hydroxyphenyl)pyruvate + L-Glutamate (R00734, EC 2.6.1.1, 2.6.1.9). Catalysed by aspartate aminotransferase: aspB_1 (DSLASN_23040); histidinol-phosphate aminotransferase: hisC; aspartate aminotransferase: DSLASN_36350.

## Isoleucine biosynthesis, pyruvate => 2-oxobutanoate (module M00535, partly present)
1. Pyruvate => (R)-2-Methylmalate. Reaction R07399. No gene is listed for this step.
2. (R)-2-Methylmalate => 2-Methylmaleate. (R)-2-Methylmalate <=> 2-Methylmaleate + H2O (R03896, EC 4.2.1.35). Catalysed by 3-isopropylmalate/(R)-2-methylmalate dehydratase large subunit: leuC (DSLASN_04000); 3-isopropylmalate/(R)-2-methylmalate dehydratase small subunit: leuD (DSLASN_04010).
3. 2-Methylmaleate => D-erythro-3-Methylmalate. 2-Methylmaleate + H2O <=> D-erythro-3-Methylmalate (R03898, EC 4.2.1.35). Catalysed by 3-isopropylmalate/(R)-2-methylmalate dehydratase large subunit: leuC; 3-isopropylmalate/(R)-2-methylmalate dehydratase small subunit: leuD.
4. D-erythro-3-Methylmalate => 2-Oxobutanoate. 2-Oxobutanoate + CO2 + NADH + H+ <=> D-erythro-3-Methylmalate + NAD+ (R00994, EC 1.1.1.85). Catalysed by 3-isopropylmalate dehydrogenase: leuB (DSLASN_42160).

## Serine biosynthesis, glycerate-3P => serine (module M00020, partly present)
1. 3-Phospho-D-glycerate <=> 3-Phosphonooxypyruvate. Reaction R01513. No gene is listed for this step.
2. 3-Phosphonooxypyruvate <=> O-Phospho-L-serine. O-Phospho-L-serine + 2-Oxoglutarate <=> 3-Phosphonooxypyruvate + L-Glutamate (R04173, EC 2.6.1.52). Catalysed by phosphoserine aminotransferase: serC (DSLASN_32890).
3. O-Phospho-L-serine => L-Serine. O-Phospho-L-serine + H2O <=> L-Serine + Orthophosphate (R00582, EC 3.1.3.3). Catalysed by phosphoserine phosphatase: serB (DSLASN_34440); phosphoserine / homoserine phosphotransferase: thrH.

## Formaldehyde assimilation, ribulose monophosphate pathway (module M00345, partly present)
1. D-Ribulose 5-phosphate + Formaldehyde <=> D-arabino-Hex-3-ulose 6-phosphate. Reaction R05338. No gene is listed for this step.
2. D-arabino-Hex-3-ulose 6-phosphate <=> D-Fructose 6-phosphate. Reaction R05339. No gene is listed for this step.
3. D-Fructose 6-phosphate <=> D-Fructose 1,6-bisphosphate. ATP + D-Fructose 6-phosphate <=> ADP + D-Fructose 1,6-bisphosphate (R00756, EC 2.7.1.11). Catalysed by 6-phosphofructokinase 1: pfkA (DSLASN_48590).
4. D-Fructose 1,6-bisphosphate <=> D-Glyceraldehyde 3-phosphate. D-Fructose 1,6-bisphosphate <=> Glycerone phosphate + D-Glyceraldehyde 3-phosphate (R01068, EC 4.1.2.13). Catalysed by fructose-bisphosphate aldolase, class II: DSLASN_39530; fructose-bisphosphate aldolase / 2-amino-3,7-dideoxy-D-threo-hept-6-ulosonate synthase: aroA'_1 (DSLASN_18980), aroA'_2 (DSLASN_40230).

## Further reactions
  N-Succinyl-2-L-amino-6-oxoheptanedioate => N-Succinyl-LL-2,6-diaminoheptanedioate. N-Succinyl-LL-2,6-diaminoheptanedioate + 2-Oxoglutarate <=> N-Succinyl-2-L-amino-6-oxoheptanedioate + L-Glutamate (R04475, EC 2.6.1.17). Catalysed by acetylornithine/N-succinyldiaminopimelate aminotransferase: argD.
  N-Acetyl-L-citrulline => L-Citrulline. N-Acetyl-L-citrulline + H2O <=> Acetate + L-Citrulline (R09107, EC 3.5.1.16). Catalysed by acetylornithine deacetylase: DSLASN_19520.
  L-Methionine => S-Adenosyl-L-methionine. Orthophosphate + Diphosphate + S-Adenosyl-L-methionine <=> ATP + L-Methionine + H2O (R00177, EC 2.5.1.6). Catalysed by S-adenosylmethionine synthetase: metK (DSLASN_39100).
  S-Adenosyl-L-homocysteine => S-Ribosyl-L-homocysteine. S-Adenosyl-L-homocysteine + H2O <=> S-Ribosyl-L-homocysteine + Adenine (R00194, EC 3.2.2.9). Catalysed by adenosylhomocysteine nucleosidase: mtnN (DSLASN_43570).
  L-Arginine => L-Ornithine + Urea. L-Arginine + H2O <=> L-Ornithine + Urea (R00551, EC 3.5.3.1). Catalysed by arginase: DSLASN_33060.
  Prephenate => Phenylpyruvate. Prephenate <=> Phenylpyruvate + H2O + CO2 (R01373, EC 4.2.1.51). Catalysed by chorismate mutase / prephenate dehydratase: DSLASN_18960.
  Phenylpyruvate => L-Phenylalanine. L-Phenylalanine + 2-Oxoglutarate <=> Phenylpyruvate + L-Glutamate (R00694, EC 2.6.1.1, 2.6.1.9). Catalysed by aspartate aminotransferase: aspB_1; histidinol-phosphate aminotransferase: hisC; aspartate aminotransferase: DSLASN_36350.
  L-Arogenate => L-Phenylalanine. L-Arogenate <=> L-Phenylalanine + H2O + CO2 (R00691, EC 4.2.1.51). Catalysed by chorismate mutase / prephenate dehydratase: DSLASN_18960.
  D-Ribose 5-phosphate => 5-Phospho-alpha-D-ribose 1-diphosphate. ATP + D-Ribose 5-phosphate <=> AMP + 5-Phospho-alpha-D-ribose 1-diphosphate (R01049, EC 2.7.6.1). Catalysed by ribose-phosphate pyrophosphokinase: prsA (DSLASN_44350).
  L-Aspartate 4-semialdehyde => L-2,4-Diaminobutanoate. L-Glutamate + L-Aspartate 4-semialdehyde <=> 2-Oxoglutarate + L-2,4-Diaminobutanoate (R06977, EC 2.6.1.76). Catalysed by diaminobutyrate-2-oxoglutarate transaminase: ectB (DSLASN_26370).
  Pyruvate => Oxaloacetate. ATP + Pyruvate + HCO3- <=> ADP + Orthophosphate + Oxaloacetate (R00344, EC 6.4.1.1). Catalysed by pyruvate carboxylase: DSLASN_30130; pyruvate carboxylase subunit B: pycB (DSLASN_36370), DSLASN_36920.
  3-Methyl-2-oxobutanoic acid => alpha-Isopropylmalate. alpha-Isopropylmalate + CoA <=> Acetyl-CoA + 3-Methyl-2-oxobutanoic acid + H2O (R01213, EC 2.3.3.13). Catalysed by 2-isopropylmalate synthase: cimA (DSLASN_20720), leuA (DSLASN_20730).
  alpha-Isopropylmalate => (2R,3S)-3-Isopropylmalate. (2R,3S)-3-Isopropylmalate <=> alpha-Isopropylmalate (R10170, EC 4.2.1.33). Catalysed by 3-isopropylmalate/(R)-2-methylmalate dehydratase large subunit: leuC; 3-isopropylmalate/(R)-2-methylmalate dehydratase small subunit: leuD.
  (2R,3S)-3-Isopropylmalate => 4-Methyl-2-oxopentanoate. (2R,3S)-3-Isopropylmalate + NAD+ <=> 4-Methyl-2-oxopentanoate + CO2 + NADH + H+ (R10052, EC 1.1.1.85). Catalysed by 3-isopropylmalate dehydrogenase: leuB.
  L-Aspartate <=> Oxaloacetate. L-Aspartate + 2-Oxoglutarate <=> Oxaloacetate + L-Glutamate (R00355, EC 2.6.1.1). Catalysed by aspartate aminotransferase: aspB_1; aspartate aminotransferase: DSLASN_36350.
  L-Aspartate => L-Asparagine. ATP + L-Aspartate + L-Glutamine + H2O <=> AMP + Diphosphate + L-Asparagine + L-Glutamate (R00578, EC 6.3.5.4). Catalysed by asparagine synthase (glutamine-hydrolysing): DSLASN_02980.
  L-Glutamate => L-Glutamine. ATP + L-Glutamate + Ammonia <=> ADP + Orthophosphate + L-Glutamine (R00253, EC 6.3.1.2). Catalysed by glutamine synthetase: DSLASN_31750, glnN (DSLASN_38900).
  L-Glutamine => L-Glutamate. 2 L-Glutamate + NADP+ <=> L-Glutamine + 2-Oxoglutarate + NADPH + H+ (R00114, EC 1.4.1.13). Catalysed by glutamate synthase (NADPH) large chain: DSLASN_37630; glutamate synthase (NADPH) small chain: DSLASN_32350.
  L-Threonine <=> Glycine. L-Threonine <=> Glycine + Acetaldehyde (R00751, EC 4.1.2.48). Catalysed by threonine aldolase: ltaE (DSLASN_33370).
  Glycine <=> L-Serine. 5,10-Methylenetetrahydrofolate + Glycine + H2O <=> Tetrahydrofolate + L-Serine (R00945, EC 2.1.2.1). Catalysed by glycine hydroxymethyltransferase: glyA (DSLASN_36520).
  L-Serine => Pyruvate. L-Serine <=> Pyruvate + Ammonia (R00220, EC 4.3.1.17). Catalysed by L-serine dehydratase: DSLASN_09670, DSLASN_24280.
  (S)-1-Pyrroline-5-carboxylate => L-Proline. L-Proline + NAD+ <=> (S)-1-Pyrroline-5-carboxylate + NADH + H+ (R01248, EC 1.5.1.2). Catalysed by pyrroline-5-carboxylate reductase: proC.
  O-Phospho-L-serine => L-Cysteine. O-Phospho-L-serine + Hydrogen sulfide <=> L-Cysteine + Orthophosphate (R07274, EC 2.5.1.47). Catalysed by cysteine synthase: cysK.
  L-Histidinol => L-Histidine. L-Histidinol + 2 NAD+ + H2O <=> L-Histidine + 2 NADH + 2 H+ (R01158, EC 1.1.1.23). Catalysed by histidinol dehydrogenase: hisD_3.
  L-Leucine <=> 4-Methyl-2-oxopentanoate. L-Leucine + 2-Oxoglutarate <=> 4-Methyl-2-oxopentanoate + L-Glutamate (R01090, EC 2.6.1.42). Catalysed by branched-chain amino acid aminotransferase: ilvE, ilvK, DSLASN_16230.

## Modules complete in this genome
  Lysine biosynthesis, DAP aminotransferase pathway, aspartate => lysine (M00527)
  Valine/isoleucine biosynthesis, pyruvate => valine / 2-oxobutanoate => isoleucine (M00019)
  Cysteine biosynthesis, serine => cysteine (M00021)
  Tryptophan biosynthesis, chorismate => tryptophan (M00023)
  Histidine biosynthesis, PRPP => histidine (M00026)
  Ornithine biosynthesis, glutamate => ornithine (M00028)
  Ectoine biosynthesis, aspartate => ectoine (M00033)
  Citrate cycle, first carbon oxidation, oxaloacetate => 2-oxoglutarate (M00010)
  Glycolysis, core module involving three-carbon compounds (M00002)
  PRPP biosynthesis, ribose-5P => PRPP (M00005)
  Pentose phosphate pathway, non-oxidative phase, fructose-6P => ribose-5P (M00007)
  Proline biosynthesis, glutamate => proline (M00015)
  Threonine biosynthesis, aspartate => homoserine => threonine (M00018)
  Leucine biosynthesis, 2-oxoisovalerate => 2-oxoisocaproate (M00432)
  Arginine biosynthesis, ornithine => arginine (M00844)
